One carbon pool by folate in Prochlorococcus marinus subsp. pastoris str. CCMP1986
Subsystem of Model Exported from COBRA Toolbox (Robaina/cgem_galapagos), a genome-scale metabolic model of Prochlorococcus marinus subsp. pastoris str. CCMP1986. It holds 8 reactions and 4 genes.

- 2 H+ + 2 Reduced ferredoxin + 5_10-Methylenetetrahydrofolate <=> 2 Oxidized ferredoxin + 5-Methyltetrahydrofolate in the cytoplasm. 5-methyltetrahydrofolate:ferredoxin oxidoreductase, encoded by COBRAProtein52.
- NADP+ + 5_10-Methylenetetrahydrofolate <=> NADPH + 5_10-Methenyltetrahydrofolate in the cytoplasm. 5,10-methylenetetrahydrofolate:NADP+ oxidoreductase, encoded by COBRAProtein373.
- H2O + 5_10-Methenyltetrahydrofolate <=> H+ + 10-Formyltetrahydrofolate in the cytoplasm. 5,10-Methenyltetrahydrofolate 5-hydrolase, encoded by COBRAProtein373.
- ATP + Formate + Tetrahydrofolate <=> ADP + Orthophosphate + 10-Formyltetrahydrofolate in the cytoplasm. Formate:tetrahydrofolate ligase, encoded by COBRAProtein373 and COBRAProtein563.
- 10-Formyltetrahydrofolate + L-Methionyl-tRNA <=> H+ + Tetrahydrofolate + N-Formylmethionyl-tRNA in the cytoplasm. 10-Formyltetrahydrofolate:L-methionyl-tRNA N-formyltransferase, encoded by COBRAProtein307.
- NADP+ + Tetrahydrofolate <=> NADPH + H+ + Dihydrofolate in the cytoplasm. 5,6,7,8-tetrahydrofolate:NADP+ oxidoreductase, no gene assigned.
- NADPH + H+ + 5_10-Methylenetetrahydrofolate => NADP+ + 5-Methyltetrahydrofolate in the cytoplasm. 5-methyltetrahydrofolate:NADP+ oxidoreductase, encoded by COBRAProtein52.
- NADH + H+ + 5_10-Methylenetetrahydrofolate => NAD+ + 5-Methyltetrahydrofolate in the cytoplasm. 5-methyltetrahydrofolate:NAD+ oxidoreductase, encoded by COBRAProtein52.